One subsystem of AGORA 1.03 Granulicatella adiacens ATCC 49175, a genome-scale metabolic model of Granulicatella adiacens ATCC 49175: 11 reactions and 11 genes.

1. arabinose-5-phosphate isomerase, EC 5.3.1.13
   D-ribulose 5-phosphate(2-) <-> D-Arabinose 5-phosphate  (cytosol)
   Genes: g.2710.peg.30

2. L-arabinose isomerase, EC 5.3.1.4, 5.3.1.5
   L-arabinose <-> L-Ribulose  (cytosol)
   Genes: g.2710.peg.1802 or g.2710.peg.348

3. glucuronate isomerase (D-glucuronate), EC 5.3.1.12
   D-glucuronate <-> D-Fructuronate  (cytosol)
   Genes: g.2710.peg.929

4. Mannonate oxidoreductase, EC 1.1.1.57
   D-Mannonate + Nicotinamide adenine dinucleotide <-> D-Fructuronate + proton + Nicotinamide adenine dinucleotide - reduced  (cytosol)
   Genes: g.2710.peg.594

5. glucuronate isomerase (D-galacturonate), EC 5.3.1.12
   D-Galacturonate <-> D-Tagaturonate  (cytosol)
   Genes: g.2710.peg.929

6. D-mannonate hydrolyase, EC 4.2.1.8
   D-Mannonate -> 2-Dehydro-3-deoxy-D-gluconate + Water  (cytosol)
   Genes: g.2710.peg.451

7. L-ribulose-5-phosphate 3-epimerase
   L-Ribulose 5-phosphate <-> L-Xylulose 5-phosphate  (cytosol)
   Genes: 638301.3.peg.1360

8. L-ribulose-phosphate 4-epimerase, EC 5.1.3.4
   L-Ribulose 5-phosphate <-> D-xylulose 5-phosphate(2-)  (cytosol)
   Genes: g.2710.peg.1132

9. Rhamnulokinase
   ATP + L-xylulose <-> ADP + proton + L-Xylulose 1-phosphate  (cytosol)
   Genes: g.2710.peg.955

10. Rhamnulose-1-phosphate aldolase (xylulose-1-phosphate)
   L-Xylulose 1-phosphate -> Dihydroxyacetone phosphate + glycolaldehyde  (cytosol)
   Genes: g.2710.peg.1158

11. xylose isomerase, EC 5.3.1.5
   aldehydo-D-xylose <-> D-xylulose  (cytosol)
   Genes: g.2710.peg.988

Genes: g.2710.peg.30, g.2710.peg.1802, g.2710.peg.348, g.2710.peg.929, g.2710.peg.594, g.2710.peg.451, 638301.3.peg.1360, g.2710.peg.1132, g.2710.peg.955, g.2710.peg.1158, g.2710.peg.988

Subsystem: Pentose and glucuronate interconversions